L-phenylalanine degradation IV (mammalian, via side chain) in an organism or community that the file does not name
Subsystem of filtered-Reactions.tbl (DriesClose/Validation-PaRMMoSaHN), a genome-scale metabolic model of an organism or community that the file does not name. It holds 3 reactions and 3 genes.

- 2-Oxoglutarate + L-Tryptophan <=> L-Glutamate + Indolepyruvate in the cytosol. L-Tryptophan:2-oxoglutarate aminotransferase (EC 2.6.1.1, 2.6.1.57, 2.6.1.27), encoded by MAHDIM_00625 or MAHDIM_01400 or MAHDIM_10410.
- 2-Oxoglutarate + L-Phenylalanine <=> L-Glutamate + Phenylpyruvate in the cytosol. L-Phenylalanine:2-oxoglutarate aminotransferase (EC 2.6.1.1, 2.6.1.57, 2.6.1.27), encoded by MAHDIM_00625 or MAHDIM_01400 or MAHDIM_10410.
- 2-Oxoglutarate + 5-Hydroxy-L-tryptophan <=> L-Glutamate + 5-Hydroxyindolepyruvate in the cytosol. 5-Hydroxy-L-tryptophan:2-oxoglutarate aminotransferase (EC 2.6.1.1, 2.6.1.57, 2.6.1.27), encoded by MAHDIM_00625 or MAHDIM_01400 or MAHDIM_10410.